Peptidoglycan biosynthesis in Companilactobacillus crustorum
Subsystem of Lactobacillus crustorum JCM 15951 (Tjmoutinho/Lactobacillus), a genome-scale metabolic model of Companilactobacillus crustorum. It holds 7 reactions and 5 genes.
The model file names no subsystems; reactions are grouped by the subsystem or pathway that their identifiers have in BiGG, VMH, KEGG or MetaCyc, so a group may be only a fragment of its pathway.

1. UDP-N-acetylmuramoyl-L-alanyl-D-glutamate:L-lysine gamma-ligase (ADP-forming) (rxn02009_c), EC 6.3.2.7
   ATP + L-Lysine + UDP-N-acetylmuramoyl-L-alanyl-D-glutamate ⇌ ADP + Phosphate + H+ + UDP-N-acetylmuramoyl-L-alanyl-D-glutamyl-L-lysine  (cytosol)
   Genes: 1423737_._3_._peg_._2071

2. Undecaprenyl-diphosphate phosphohydrolase (rxn03901_c), EC 3.6.1.27
   H2O + Bactoprenyl diphosphate → Phosphate + 2 H+ + Undecaprenylphosphate  (cytosol)
   Genes: 1423737_._3_._peg_._1845

3. UDPMurAc(oyl-L-Ala-D-gamma-Glu-L-Lys-D-Ala-D-Ala):undecaprenyl-phosphate phospho-N-acetylmuramoyl-pentapeptide-transferase (rxn03903_c), EC 2.7.8.13
   Undecaprenylphosphate + UDPMurAc(oyl-L-Ala-D-gamma-Glu-L-Lys-D-Ala-D-Ala) ⇌ UMP + MurAc(oyl-L-Ala-D-gamma-Glu-L-Lys-D-Ala-D-Ala)-diphospho- undecaprenol  (cytosol)
   Genes: 1423737_._3_._peg_._395

4. UDP-N-acetylmuramoyl-L-alanyl-gamma-D-glutamyl-meso-2,6-diaminopimeloyl-D-alanyl-D-alanine:undecaprenyl-phosphate phospho-N-acetylmuramoyl-pentapeptide-transferase (rxn03904_c), EC 2.7.8.13
   Undecaprenylphosphate + UDP-N-acetylmuramoyl-L-alanyl-D-glutamyl-6-carboxy-L-lysyl-D-alanyl- D-alanine ⇌ UMP + Undecaprenyl-diphospho-N-acetylmuramoyl-L-alanyl-D-glutamyl-meso-2-6-diaminopimeloyl-D-alanyl-D-alanine  (cytosol)
   Genes: 1423737_._3_._peg_._395

5. UDP-N-acetyl-D-glucosamine:undecaprenyl-diphospho-N-acetylmuramoyl-L-alanyl-gamma-D-glutamyl-meso-2,6-diaminopimeloyl-D-alanyl-D-alanine 4-beta-N-acetylglucosaminlytransferase (rxn03408_c), EC 2.4.1.227
   UDP-N-acetylglucosamine + Undecaprenyl-diphospho-N-acetylmuramoyl-L-alanyl-D-glutamyl-meso-2-6-diaminopimeloyl-D-alanyl-D-alanine ⇌ UDP + Undecaprenyl-diphospho-N-acetylmuramoyl--N-acetylglucosamine-L-ala-D-glu-meso-2-6-diaminopimeloyl-D-ala-D-ala  (cytosol)
   Genes: 1423737_._3_._peg_._397

6. UDP-N-acetyl-D-glucosamine:N-acetyl-alpha-D-muramyl(oyl-L-Ala-gamma-D-Glu-L-Lys-D-Ala-D-Ala)-diphosphoundecaprenol 4-beta-N-acetylglucosaminlytransferase (rxn03933_c), EC 2.4.1.227
   UDP-N-acetylglucosamine + MurAc(oyl-L-Ala-D-gamma-Glu-L-Lys-D-Ala-D-Ala)-diphospho- undecaprenol ⇌ UDP + Undecaprenyl-diphospho-N-acetylmuramoyl-(N-acetylglucosamine)-L-alanyl-gamma-D-glutamyl-L-lysyl-D-alanyl-D-alanine  (cytosol)
   Genes: 1423737_._3_._peg_._397

7. Undecaprenyl-diphospho-N-acetylmuramoyl-(N-acetylglucosamine)-L-alanyl-gamma-D-glutamyl-L-lysyl-D-alanyl-D-alanine:ammonia ligase (ADP-forming) (rxn03407_c), EC 6.3.5.-
   ATP + NH3 + Undecaprenyl-diphospho-N-acetylmuramoyl-(N-acetylglucosamine)-L-alanyl-gamma-D-glutamyl-L-lysyl-D-alanyl-D-alanine → ADP + Phosphate + H+ + Undecaprenyl-diphospho-N-acetylmuramoyl-(N-acetylglucosamine)-L-alanyl-D-isoglutaminyl-L-lysyl-D-alanyl-D-alanine  (cytosol)
   Genes: 1423737_._3_._peg_._1599

Genes: 1423737_._3_._peg_._397, 1423737_._3_._peg_._395, 1423737_._3_._peg_._2071, 1423737_._3_._peg_._1599, 1423737_._3_._peg_._1845